One subsystem of Peptostreptococcus_stomatis_DSM_17678 (opencobra/cobratoolbox), a genome-scale metabolic model of Peptostreptococcus stomatis DSM 17678: 8 reactions and 6 genes.

1. Lysine biosynthesis AAA pathway 2/AcetylCoA to Lysine
   Nicotinamide adenine dinucleotide phosphate - reduced + N2-Acetyl-L-aminoadipyl-delta-phosphate -> hydrogenphosphate + Nicotinamide adenine dinucleotide phosphate + N2-Acetyl-L-aminoadipate semialdehyde  (cytosol)
   Genes: g.2602.peg.697 or g.2602.peg.1723

2. N-acetyl-L,L-diaminopimelate deacetylase, EC 3.5.1.47
   Water + N6-Acetyl-LL-2,6-diaminoheptanedioate <-> LL-2,6-Diaminoheptanedioate + acetate  (cytosol)
   Genes: g.2602.peg.1443

3. L,L-diaminopimelate aminotransferase
   LL-2,6-Diaminoheptanedioate + 2-Oxoglutarate <-> Water + proton + 2,3,4,5-Tetrahydrodipicolinate + L-glutamate(1-)  (cytosol)

4. Dihydrodipicolinate reductase (NADPH), reversible
   proton + Nicotinamide adenine dinucleotide phosphate - reduced + 2,3-Dihydrodipicolinate <-> 2,3,4,5-Tetrahydrodipicolinate + Nicotinamide adenine dinucleotide phosphate  (cytosol)

5. diaminopimelate epimerase, EC 5.1.1.7
   LL-2,6-Diaminoheptanedioate <-> meso-2,6-Diaminoheptanedioate  (cytosol)
   Genes: g.2602.peg.1322

6. diaminopimelate decarboxylase, EC 4.1.1.20
   proton + meso-2,6-Diaminoheptanedioate -> carbon dioxide + L-lysinium(1+)  (cytosol)
   Genes: g.2602.peg.1676

7. lysine decarboxylase, EC 4.1.1.18
   proton + L-lysinium(1+) -> carbon dioxide + 1,5-Diaminopentane  (cytosol)
   Genes: g.2602.peg.1172

8. L-2-Amino-6-oxopimelate conversion to 2,3,4,5-Tetrahydrodipicolinate (spontaneous)
   L-2-Amino-6-oxopimelate -> Water + proton + 2,3,4,5-Tetrahydrodipicolinate  (cytosol)
   Genes: unknown gene

Genes: g.2602.peg.697, g.2602.peg.1723, g.2602.peg.1443, g.2602.peg.1676, g.2602.peg.1322, g.2602.peg.1172

Subsystem: Lysine metabolism